Pathway: Fatty acid metabolism - Diachasma alloeum
KEGG pathway dam01212
Organism: Diachasma alloeum (Eukaryotes > Animals > Insects > Hymenoptera)
Projected from a reference pathway through KEGG orthologs, so not all of it need apply to this organism.
Class: Pathway map

Fatty acid biosynthesis, elongation (module M00083, complete in this genome):
1) Acetyl-[acyl-carrier protein] + Malonyl-[acyl-carrier protein] => Acetoacetyl-[acp]. Acetyl-[acyl-carrier protein] + Malonyl-[acyl-carrier protein] <=> Acetoacetyl-[acp] + CO2 + Acyl-carrier protein (R04355, EC 2.3.1.179, 2.3.1.85). Catalysed by fatty acid synthase, animal type: 107038444, 107038445, 107038474, 107038498, 107038503, FASN1 (107047821); 3-oxoacyl-[acyl-carrier-protein] synthase II: 107044605.
2) Acetoacetyl-[acp] => (3R)-3-Hydroxybutanoyl-[acyl-carrier protein]. (3R)-3-Hydroxybutanoyl-[acyl-carrier protein] + NADP+ <=> Acetoacetyl-[acp] + NADPH + H+ (R04533, EC 2.3.1.85). Catalysed by fatty acid synthase, animal type: 107038444, 107038445, 107038474, 107038498, 107038503, FASN1.
3) (3R)-3-Hydroxybutanoyl-[acyl-carrier protein] => But-2-enoyl-[acyl-carrier protein]. (3R)-3-Hydroxybutanoyl-[acyl-carrier protein] <=> But-2-enoyl-[acyl-carrier protein] + H2O (R04428, EC 2.3.1.85). Catalysed by fatty acid synthase, animal type: 107038444, 107038445, 107038474, 107038498, 107038503, FASN1.
4) But-2-enoyl-[acyl-carrier protein] => Butyryl-[acp]. Butyryl-[acp] + NADP+ <=> But-2-enoyl-[acyl-carrier protein] + NADPH + H+ (R04430, EC 2.3.1.85, 1.3.1.-). Catalysed by fatty acid synthase, animal type: 107038444, 107038445, 107038474, 107038498, 107038503, FASN1; mitochondrial enoyl-[acyl-carrier protein] reductase / trans-2-enoyl-CoA reductase: 107039665.
5) Butyryl-[acp] + Malonyl-[acyl-carrier protein] => 3-Oxohexanoyl-[acp]. Butyryl-[acp] + Malonyl-[acyl-carrier protein] <=> 3-Oxohexanoyl-[acp] + CO2 + Acyl-carrier protein (R04952, EC 2.3.1.179, 2.3.1.85). Catalysed by fatty acid synthase, animal type: 107038444, 107038445, 107038474, 107038498, 107038503, FASN1; 3-oxoacyl-[acyl-carrier-protein] synthase II: 107044605.
6) 3-Oxohexanoyl-[acp] => (3R)-3-Hydroxyhexanoyl-[acyl-carrier protein]. (3R)-3-Hydroxyhexanoyl-[acyl-carrier protein] + NADP+ <=> 3-Oxohexanoyl-[acp] + NADPH + H+ (R04953, EC 2.3.1.85). Catalysed by fatty acid synthase, animal type: 107038444, 107038445, 107038474, 107038498, 107038503, FASN1.
7) (3R)-3-Hydroxyhexanoyl-[acyl-carrier protein] => trans-Hex-2-enoyl-[acp]. (3R)-3-Hydroxyhexanoyl-[acyl-carrier protein] <=> trans-Hex-2-enoyl-[acp] + H2O (R04954, EC 2.3.1.85). Catalysed by fatty acid synthase, animal type: 107038444, 107038445, 107038474, 107038498, 107038503, FASN1.
8) trans-Hex-2-enoyl-[acp] => Hexanoyl-[acp]. Hexanoyl-[acp] + NADP+ <=> trans-Hex-2-enoyl-[acp] + NADPH + H+ (R04956, EC 2.3.1.85, 1.3.1.-). Catalysed by fatty acid synthase, animal type: 107038444, 107038445, 107038474, 107038498, 107038503, FASN1; mitochondrial enoyl-[acyl-carrier protein] reductase / trans-2-enoyl-CoA reductase: 107039665.
9) Hexanoyl-[acp] + Malonyl-[acyl-carrier protein] => 3-Oxooctanoyl-[acp]. Hexanoyl-[acp] + Malonyl-[acyl-carrier protein] <=> 3-Oxooctanoyl-[acp] + CO2 + Acyl-carrier protein (R04957, EC 2.3.1.179, 2.3.1.85). Catalysed by fatty acid synthase, animal type: 107038444, 107038445, 107038474, 107038498, 107038503, FASN1; 3-oxoacyl-[acyl-carrier-protein] synthase II: 107044605.
10) 3-Oxooctanoyl-[acp] => (3R)-3-Hydroxyoctanoyl-[acyl-carrier protein]. (3R)-3-Hydroxyoctanoyl-[acyl-carrier protein] + NADP+ <=> 3-Oxooctanoyl-[acp] + NADPH + H+ (R04536, EC 2.3.1.85). Catalysed by fatty acid synthase, animal type: 107038444, 107038445, 107038474, 107038498, 107038503, FASN1.
11) (3R)-3-Hydroxyoctanoyl-[acyl-carrier protein] => trans-Oct-2-enoyl-[acp]. (3R)-3-Hydroxyoctanoyl-[acyl-carrier protein] <=> trans-Oct-2-enoyl-[acp] + H2O (R04537, EC 2.3.1.85). Catalysed by fatty acid synthase, animal type: 107038444, 107038445, 107038474, 107038498, 107038503, FASN1.
12) trans-Oct-2-enoyl-[acp] => Octanoyl-[acp]. Octanoyl-[acp] + NADP+ <=> trans-Oct-2-enoyl-[acp] + NADPH + H+ (R04959, EC 2.3.1.85, 1.3.1.-). Catalysed by fatty acid synthase, animal type: 107038444, 107038445, 107038474, 107038498, 107038503, FASN1; mitochondrial enoyl-[acyl-carrier protein] reductase / trans-2-enoyl-CoA reductase: 107039665.
13) Octanoyl-[acp] + Malonyl-[acyl-carrier protein] => 3-Oxodecanoyl-[acp]. Octanoyl-[acp] + Malonyl-[acyl-carrier protein] <=> 3-Oxodecanoyl-[acp] + CO2 + Acyl-carrier protein (R04960, EC 2.3.1.179, 2.3.1.85). Catalysed by fatty acid synthase, animal type: 107038444, 107038445, 107038474, 107038498, 107038503, FASN1; 3-oxoacyl-[acyl-carrier-protein] synthase II: 107044605.
14) 3-Oxodecanoyl-[acp] => (3R)-3-Hydroxydecanoyl-[acyl-carrier protein]. (3R)-3-Hydroxydecanoyl-[acyl-carrier protein] + NADP+ <=> 3-Oxodecanoyl-[acp] + NADPH (R04534, EC 2.3.1.85). Catalysed by fatty acid synthase, animal type: 107038444, 107038445, 107038474, 107038498, 107038503, FASN1.
15) (3R)-3-Hydroxydecanoyl-[acyl-carrier protein] => trans-Dec-2-enoyl-[acp]. (3R)-3-Hydroxydecanoyl-[acyl-carrier protein] <=> trans-Dec-2-enoyl-[acp] + H2O (R04535, EC 2.3.1.85). Catalysed by fatty acid synthase, animal type: 107038444, 107038445, 107038474, 107038498, 107038503, FASN1.
16) trans-Dec-2-enoyl-[acp] => Decanoyl-[acp]. Decanoyl-[acp] + NADP+ <=> trans-Dec-2-enoyl-[acp] + NADPH + H+ (R04962, EC 2.3.1.85, 1.3.1.-). Catalysed by fatty acid synthase, animal type: 107038444, 107038445, 107038474, 107038498, 107038503, FASN1; mitochondrial enoyl-[acyl-carrier protein] reductase / trans-2-enoyl-CoA reductase: 107039665.
17) Decanoyl-[acp] + Malonyl-[acyl-carrier protein] => 3-Oxododecanoyl-[acp]. Decanoyl-[acp] + Malonyl-[acyl-carrier protein] <=> 3-Oxododecanoyl-[acp] + CO2 + Acyl-carrier protein (R04963, EC 2.3.1.179, 2.3.1.85). Catalysed by fatty acid synthase, animal type: 107038444, 107038445, 107038474, 107038498, 107038503, FASN1; 3-oxoacyl-[acyl-carrier-protein] synthase II: 107044605.
18) 3-Oxododecanoyl-[acp] => (3R)-3-Hydroxydodecanoyl-[acyl-carrier protein]. (3R)-3-Hydroxydodecanoyl-[acyl-carrier protein] + NADP+ <=> 3-Oxododecanoyl-[acp] + NADPH + H+ (R04964, EC 2.3.1.85). Catalysed by fatty acid synthase, animal type: 107038444, 107038445, 107038474, 107038498, 107038503, FASN1.
19) (3R)-3-Hydroxydodecanoyl-[acyl-carrier protein] => trans-Dodec-2-enoyl-[acp]. (3R)-3-Hydroxydodecanoyl-[acyl-carrier protein] <=> trans-Dodec-2-enoyl-[acp] + H2O (R04965, EC 2.3.1.85). Catalysed by fatty acid synthase, animal type: 107038444, 107038445, 107038474, 107038498, 107038503, FASN1.
20) trans-Dodec-2-enoyl-[acp] => Dodecanoyl-[acyl-carrier protein]. Dodecanoyl-[acyl-carrier protein] + NADP+ <=> trans-Dodec-2-enoyl-[acp] + NADPH + H+ (R04725, EC 2.3.1.85, 1.3.1.-). Catalysed by fatty acid synthase, animal type: 107038444, 107038445, 107038474, 107038498, 107038503, FASN1; mitochondrial enoyl-[acyl-carrier protein] reductase / trans-2-enoyl-CoA reductase: 107039665.
21) Dodecanoyl-[acyl-carrier protein] + Malonyl-[acyl-carrier protein] => 3-Oxotetradecanoyl-[acp]. Dodecanoyl-[acyl-carrier protein] + Malonyl-[acyl-carrier protein] <=> 3-Oxotetradecanoyl-[acp] + CO2 + Acyl-carrier protein (R04726, EC 2.3.1.179, 2.3.1.85). Catalysed by fatty acid synthase, animal type: 107038444, 107038445, 107038474, 107038498, 107038503, FASN1; 3-oxoacyl-[acyl-carrier-protein] synthase II: 107044605.
22) 3-Oxotetradecanoyl-[acp] => (3R)-3-Hydroxytetradecanoyl-[acyl-carrier protein]. (3R)-3-Hydroxytetradecanoyl-[acyl-carrier protein] + NADP+ <=> 3-Oxotetradecanoyl-[acp] + NADPH + H+ (R04566, EC 2.3.1.85). Catalysed by fatty acid synthase, animal type: 107038444, 107038445, 107038474, 107038498, 107038503, FASN1.
23) (3R)-3-Hydroxytetradecanoyl-[acyl-carrier protein] => trans-Tetradec-2-enoyl-[acp]. (3R)-3-Hydroxytetradecanoyl-[acyl-carrier protein] <=> trans-Tetradec-2-enoyl-[acp] + H2O (R04568, EC 2.3.1.85). Catalysed by fatty acid synthase, animal type: 107038444, 107038445, 107038474, 107038498, 107038503, FASN1.
24) trans-Tetradec-2-enoyl-[acp] => Tetradecanoyl-[acp]. Tetradecanoyl-[acp] + NADP+ <=> trans-Tetradec-2-enoyl-[acp] + NADPH + H+ (R04967, EC 2.3.1.85, 1.3.1.-). Catalysed by fatty acid synthase, animal type: 107038444, 107038445, 107038474, 107038498, 107038503, FASN1; mitochondrial enoyl-[acyl-carrier protein] reductase / trans-2-enoyl-CoA reductase: 107039665.
25) Tetradecanoyl-[acp] + Malonyl-[acyl-carrier protein] => 3-Oxohexadecanoyl-[acp]. Tetradecanoyl-[acp] + Malonyl-[acyl-carrier protein] <=> 3-Oxohexadecanoyl-[acp] + CO2 + Acyl-carrier protein (R04968, EC 2.3.1.179, 2.3.1.85). Catalysed by fatty acid synthase, animal type: 107038444, 107038445, 107038474, 107038498, 107038503, FASN1; 3-oxoacyl-[acyl-carrier-protein] synthase II: 107044605.
26) 3-Oxohexadecanoyl-[acp] => (3R)-3-Hydroxypalmitoyl-[acyl-carrier protein]. (3R)-3-Hydroxypalmitoyl-[acyl-carrier protein] + NADP+ <=> 3-Oxohexadecanoyl-[acp] + NADPH + H+ (R04543, EC 2.3.1.85). Catalysed by fatty acid synthase, animal type: 107038444, 107038445, 107038474, 107038498, 107038503, FASN1.
27) (3R)-3-Hydroxypalmitoyl-[acyl-carrier protein] => trans-Hexadec-2-enoyl-[acp]. (3R)-3-Hydroxypalmitoyl-[acyl-carrier protein] <=> trans-Hexadec-2-enoyl-[acp] + H2O (R04544, EC 2.3.1.85). Catalysed by fatty acid synthase, animal type: 107038444, 107038445, 107038474, 107038498, 107038503, FASN1.
28) trans-Hexadec-2-enoyl-[acp] => Hexadecanoyl-[acp]. Hexadecanoyl-[acp] + NADP+ <=> trans-Hexadec-2-enoyl-[acp] + NADPH + H+ (R04970, EC 2.3.1.85, 1.3.1.-). Catalysed by fatty acid synthase, animal type: 107038444, 107038445, 107038474, 107038498, 107038503, FASN1; mitochondrial enoyl-[acyl-carrier protein] reductase / trans-2-enoyl-CoA reductase: 107039665.

beta-Oxidation (module M00087, complete in this genome):
1) Palmitoyl-CoA => trans-Hexadec-2-enoyl-CoA. Palmitoyl-CoA + FAD <=> trans-Hexadec-2-enoyl-CoA + FADH2 (R01279, EC 1.3.3.6, 1.3.8.7, 1.3.8.9). Catalysed by acyl-CoA oxidase: 107040129, 107040920, 107040924, 107042574; acyl-CoA dehydrogenase: 107044339, Mcad (107044355); very long chain acyl-CoA dehydrogenase: Acadvl (107047818).
2) trans-Hexadec-2-enoyl-CoA <=> (S)-3-Hydroxyhexadecanoyl-CoA. (S)-3-Hydroxyhexadecanoyl-CoA <=> trans-Hexadec-2-enoyl-CoA + H2O (R04738, EC 4.2.1.17). Catalysed by enoyl-CoA hydratase / long-chain 3-hydroxyacyl-CoA dehydrogenase: Mtpalpha (107036133).
3) (S)-3-Hydroxyhexadecanoyl-CoA <=> 3-Oxopalmitoyl-CoA. (S)-3-Hydroxyhexadecanoyl-CoA + NAD+ <=> 3-Oxopalmitoyl-CoA + NADH + H+ (R04737, EC 1.1.1.211). Catalysed by enoyl-CoA hydratase / long-chain 3-hydroxyacyl-CoA dehydrogenase: Mtpalpha.
4) 3-Oxopalmitoyl-CoA <=> Tetradecanoyl-CoA + Acetyl-CoA. Tetradecanoyl-CoA + Acetyl-CoA <=> CoA + 3-Oxopalmitoyl-CoA (R03991, EC 2.3.1.16). Catalysed by acetyl-CoA acyltransferase 2: yip2 (107048863); acetyl-CoA acyltransferase: Mtpbeta (107039079).
5) Tetradecanoyl-CoA => trans-Tetradec-2-enoyl-CoA. Tetradecanoyl-CoA + FAD <=> trans-Tetradec-2-enoyl-CoA + FADH2 (R03990, EC 1.3.3.6, 1.3.8.7, 1.3.8.9). Catalysed by acyl-CoA oxidase: 107040129, 107040920, 107040924, 107042574; acyl-CoA dehydrogenase: 107044339, Mcad; very long chain acyl-CoA dehydrogenase: Acadvl.
6) trans-Tetradec-2-enoyl-CoA <=> (S)-3-Hydroxytetradecanoyl-CoA. (S)-3-Hydroxytetradecanoyl-CoA <=> trans-Tetradec-2-enoyl-CoA + H2O (R04740, EC 4.2.1.17). Catalysed by enoyl-CoA hydratase / long-chain 3-hydroxyacyl-CoA dehydrogenase: Mtpalpha.
7) (S)-3-Hydroxytetradecanoyl-CoA <=> 3-Oxotetradecanoyl-CoA. (S)-3-Hydroxytetradecanoyl-CoA + NAD+ <=> 3-Oxotetradecanoyl-CoA + NADH (R04739, EC 1.1.1.211). Catalysed by enoyl-CoA hydratase / long-chain 3-hydroxyacyl-CoA dehydrogenase: Mtpalpha.
8) 3-Oxotetradecanoyl-CoA <=> Lauroyl-CoA + Acetyl-CoA. Lauroyl-CoA + Acetyl-CoA <=> CoA + 3-Oxotetradecanoyl-CoA (R03858, EC 2.3.1.16). Catalysed by acetyl-CoA acyltransferase 2: yip2; acetyl-CoA acyltransferase: Mtpbeta.
9) Lauroyl-CoA => 2-trans-Dodecenoyl-CoA. Lauroyl-CoA + FAD <=> 2-trans-Dodecenoyl-CoA + FADH2 (R03857, EC 1.3.3.6, 1.3.8.7). Catalysed by acyl-CoA oxidase: 107040129, 107040920, 107040924, 107042574; acyl-CoA dehydrogenase: 107044339, Mcad.
10) 2-trans-Dodecenoyl-CoA <=> (S)-3-Hydroxydodecanoyl-CoA. (S)-3-Hydroxydodecanoyl-CoA <=> 2-trans-Dodecenoyl-CoA + H2O (R04170, EC 4.2.1.17). Catalysed by enoyl-CoA hydratase / long-chain 3-hydroxyacyl-CoA dehydrogenase: Mtpalpha.
11) (S)-3-Hydroxydodecanoyl-CoA <=> 3-Oxododecanoyl-CoA. (S)-3-Hydroxydodecanoyl-CoA + NAD+ <=> 3-Oxododecanoyl-CoA + NADH + H+ (R04741, EC 1.1.1.211). Catalysed by enoyl-CoA hydratase / long-chain 3-hydroxyacyl-CoA dehydrogenase: Mtpalpha.
12) 3-Oxododecanoyl-CoA <=> Decanoyl-CoA + Acetyl-CoA. Decanoyl-CoA + Acetyl-CoA <=> CoA + 3-Oxododecanoyl-CoA (R04742, EC 2.3.1.16). Catalysed by acetyl-CoA acyltransferase 2: yip2; acetyl-CoA acyltransferase: Mtpbeta.
13) Decanoyl-CoA => trans-Dec-2-enoyl-CoA. Decanoyl-CoA + FAD <=> trans-Dec-2-enoyl-CoA + FADH2 (R04754, EC 1.3.3.6, 1.3.8.7). Catalysed by acyl-CoA oxidase: 107040129, 107040920, 107040924, 107042574; acyl-CoA dehydrogenase: 107044339, Mcad.
14) trans-Dec-2-enoyl-CoA <=> (S)-Hydroxydecanoyl-CoA. (S)-Hydroxydecanoyl-CoA <=> trans-Dec-2-enoyl-CoA + H2O (R04744, EC 4.2.1.17). Catalysed by enoyl-CoA hydratase / long-chain 3-hydroxyacyl-CoA dehydrogenase: Mtpalpha.
15) (S)-Hydroxydecanoyl-CoA <=> 3-Oxodecanoyl-CoA. (S)-Hydroxydecanoyl-CoA + NAD+ <=> 3-Oxodecanoyl-CoA + NADH + H+ (R04743, EC 1.1.1.211). Catalysed by enoyl-CoA hydratase / long-chain 3-hydroxyacyl-CoA dehydrogenase: Mtpalpha.
16) 3-Oxodecanoyl-CoA <=> Octanoyl-CoA + Acetyl-CoA. Octanoyl-CoA + Acetyl-CoA <=> CoA + 3-Oxodecanoyl-CoA (R03778, EC 2.3.1.16). Catalysed by acetyl-CoA acyltransferase 2: yip2; acetyl-CoA acyltransferase: Mtpbeta.
17) Octanoyl-CoA => trans-Oct-2-enoyl-CoA. Octanoyl-CoA + FAD <=> trans-Oct-2-enoyl-CoA + FADH2 (R03777, EC 1.3.3.6, 1.3.8.7). Catalysed by acyl-CoA oxidase: 107040129, 107040920, 107040924, 107042574; acyl-CoA dehydrogenase: 107044339, Mcad.
18) trans-Oct-2-enoyl-CoA <=> (S)-3-Hydroxyoctanoyl-CoA. (S)-3-Hydroxyoctanoyl-CoA <=> trans-Oct-2-enoyl-CoA + H2O (R04746, EC 4.2.1.17). Catalysed by enoyl-CoA hydratase / long-chain 3-hydroxyacyl-CoA dehydrogenase: Mtpalpha.
19) (S)-3-Hydroxyoctanoyl-CoA <=> 3-Oxooctanoyl-CoA. (S)-3-Hydroxyoctanoyl-CoA + NAD+ <=> 3-Oxooctanoyl-CoA + NADH + H+ (R04745, EC 1.1.1.211). Catalysed by enoyl-CoA hydratase / long-chain 3-hydroxyacyl-CoA dehydrogenase: Mtpalpha.
20) 3-Oxooctanoyl-CoA <=> Hexanoyl-CoA + Acetyl-CoA. Hexanoyl-CoA + Acetyl-CoA <=> CoA + 3-Oxooctanoyl-CoA (R04747, EC 2.3.1.16). Catalysed by acetyl-CoA acyltransferase 2: yip2; acetyl-CoA acyltransferase: Mtpbeta.
21) Hexanoyl-CoA => trans-Hex-2-enoyl-CoA. Hexanoyl-CoA + FAD <=> trans-Hex-2-enoyl-CoA + FADH2 (R04751, EC 1.3.3.6, 1.3.8.1, 1.3.8.5, 1.3.8.7). Catalysed by acyl-CoA oxidase: 107040129, 107040920, 107040924, 107042574; butyryl-CoA dehydrogenase: Arc42 (107045353); acyl-CoA dehydrogenase: 107044339, Mcad; short-chain 2-methylacyl-CoA dehydrogenase: 107040820.
22) trans-Hex-2-enoyl-CoA <=> (S)-Hydroxyhexanoyl-CoA. (S)-Hydroxyhexanoyl-CoA <=> trans-Hex-2-enoyl-CoA + H2O (R04749, EC 4.2.1.17). Catalysed by enoyl-CoA hydratase / long-chain 3-hydroxyacyl-CoA dehydrogenase: Mtpalpha.
23) (S)-Hydroxyhexanoyl-CoA <=> 3-Oxohexanoyl-CoA. (S)-Hydroxyhexanoyl-CoA + NAD+ <=> 3-Oxohexanoyl-CoA + NADH + H+ (R04748, EC 1.1.1.211). Catalysed by enoyl-CoA hydratase / long-chain 3-hydroxyacyl-CoA dehydrogenase: Mtpalpha.
24) 3-Oxohexanoyl-CoA <=> Butanoyl-CoA + Acetyl-CoA. Acetyl-CoA + Butanoyl-CoA <=> CoA + 3-Oxohexanoyl-CoA (R01177, EC 2.3.1.16, 2.3.1.9). Catalysed by acetyl-CoA C-acetyltransferase: Acat1 (107037836), Acat2 (107043774); acetyl-CoA acyltransferase 2: yip2; acetyl-CoA acyltransferase: Mtpbeta.
25) Butanoyl-CoA <=> Crotonoyl-CoA. Butanoyl-CoA + FAD <=> FADH2 + Crotonoyl-CoA (R01175, EC 1.3.3.6, 1.3.8.1, 1.3.8.7). Catalysed by acyl-CoA oxidase: 107040129, 107040920, 107040924, 107042574; butyryl-CoA dehydrogenase: Arc42; acyl-CoA dehydrogenase: 107044339, Mcad; short-chain 2-methylacyl-CoA dehydrogenase: 107040820.
26) Crotonoyl-CoA <=> (S)-3-Hydroxybutanoyl-CoA. (S)-3-Hydroxybutanoyl-CoA <=> Crotonoyl-CoA + H2O (R03026, EC 4.2.1.17). Catalysed by enoyl-CoA hydratase / long-chain 3-hydroxyacyl-CoA dehydrogenase: Mtpalpha.
27) (S)-3-Hydroxybutanoyl-CoA <=> Acetoacetyl-CoA. Reaction R01975. No gene is listed for this step.
28) Acetoacetyl-CoA <=> Acetyl-CoA. 2 Acetyl-CoA <=> CoA + Acetoacetyl-CoA (R00238, EC 2.3.1.16, 2.3.1.9). Catalysed by acetyl-CoA C-acetyltransferase: Acat1, Acat2; acetyl-CoA acyltransferase 2: yip2; acetyl-CoA acyltransferase: Mtpbeta.

Fatty acid elongation in mitochondria (module M00085, complete in this genome):
1) Acyl-CoA + Acetyl-CoA => 3-Oxoacyl-CoA. Acyl-CoA + Acetyl-CoA <=> CoA + 3-Oxoacyl-CoA (R00391, EC 2.3.1.16). Catalysed by acetyl-CoA acyltransferase 2: yip2; acetyl-CoA acyltransferase: Mtpbeta.
2) 3-Oxoacyl-CoA => (3S)-3-Hydroxyacyl-CoA. (3S)-3-Hydroxyacyl-CoA + NAD+ <=> 3-Oxoacyl-CoA + NADH + H+ (R01778, EC 1.1.1.211). Catalysed by enoyl-CoA hydratase / long-chain 3-hydroxyacyl-CoA dehydrogenase: Mtpalpha.
3) (3S)-3-Hydroxyacyl-CoA => trans-2,3-Dehydroacyl-CoA. (3S)-3-Hydroxyacyl-CoA <=> trans-2,3-Dehydroacyl-CoA + H2O (R02685, EC 4.2.1.17). Catalysed by enoyl-CoA hydratase / long-chain 3-hydroxyacyl-CoA dehydrogenase: Mtpalpha.
4) trans-2,3-Dehydroacyl-CoA => Acyl-CoA. Acyl-CoA + NADP+ <=> trans-2,3-Dehydroacyl-CoA + NADPH + H+ (R07162, EC 1.3.1.38). Catalysed by mitochondrial enoyl-[acyl-carrier protein] reductase / trans-2-enoyl-CoA reductase: 107039665.
5) From the substrate of step 1: Butanoyl-CoA + Acetyl-CoA <=> 3-Oxohexanoyl-CoA. Reaction R01177 (Acat1, Acat2, yip2, Mtpbeta), as in step 24 of module M00087.
6) 3-Oxohexanoyl-CoA <=> (S)-Hydroxyhexanoyl-CoA. Reaction R04748 (Mtpalpha), as in step 23 of module M00087.
7) (S)-Hydroxyhexanoyl-CoA <=> trans-Hex-2-enoyl-CoA. Reaction R04749 (Mtpalpha), as in step 22 of module M00087.
8) trans-Hex-2-enoyl-CoA => Hexanoyl-CoA. trans-Hex-2-enoyl-CoA + NADPH + H+ <=> Hexanoyl-CoA + NADP+ (R06985, EC 1.3.1.38). Catalysed by mitochondrial enoyl-[acyl-carrier protein] reductase / trans-2-enoyl-CoA reductase: 107039665.
9) Hexanoyl-CoA + Acetyl-CoA <=> 3-Oxooctanoyl-CoA. Reaction R04747 (yip2, Mtpbeta), as in step 20 of module M00087.
10) 3-Oxooctanoyl-CoA <=> (S)-3-Hydroxyoctanoyl-CoA. Reaction R04745 (Mtpalpha), as in step 19 of module M00087.
11) (S)-3-Hydroxyoctanoyl-CoA <=> trans-Oct-2-enoyl-CoA. Reaction R04746 (Mtpalpha), as in step 18 of module M00087.
12) trans-Oct-2-enoyl-CoA => Octanoyl-CoA. Octanoyl-CoA + NADP+ <=> trans-Oct-2-enoyl-CoA + NADPH + H+ (R03776, EC 1.3.1.38). Catalysed by mitochondrial enoyl-[acyl-carrier protein] reductase / trans-2-enoyl-CoA reductase: 107039665.
13) Octanoyl-CoA + Acetyl-CoA <=> 3-Oxodecanoyl-CoA. Reaction R03778 (yip2, Mtpbeta), as in step 16 of module M00087.
14) 3-Oxodecanoyl-CoA <=> (S)-Hydroxydecanoyl-CoA. Reaction R04743 (Mtpalpha), as in step 15 of module M00087.
15) (S)-Hydroxydecanoyl-CoA <=> trans-Dec-2-enoyl-CoA. Reaction R04744 (Mtpalpha), as in step 14 of module M00087.
16) trans-Dec-2-enoyl-CoA => Decanoyl-CoA. Decanoyl-CoA + NADP+ <=> trans-Dec-2-enoyl-CoA + NADPH + H+ (R04753, EC 1.3.1.38). Catalysed by mitochondrial enoyl-[acyl-carrier protein] reductase / trans-2-enoyl-CoA reductase: 107039665.
17) Decanoyl-CoA + Acetyl-CoA <=> 3-Oxododecanoyl-CoA. Reaction R04742 (yip2, Mtpbeta), as in step 12 of module M00087.
18) 3-Oxododecanoyl-CoA <=> (S)-3-Hydroxydodecanoyl-CoA. Reaction R04741 (Mtpalpha), as in step 11 of module M00087.
19) (S)-3-Hydroxydodecanoyl-CoA <=> 2-trans-Dodecenoyl-CoA. Reaction R04170 (Mtpalpha), as in step 10 of module M00087.
20) 2-trans-Dodecenoyl-CoA => Lauroyl-CoA. Lauroyl-CoA + NADP+ <=> 2-trans-Dodecenoyl-CoA + NADPH + H+ (R03856, EC 1.3.1.38). Catalysed by mitochondrial enoyl-[acyl-carrier protein] reductase / trans-2-enoyl-CoA reductase: 107039665.
21) Lauroyl-CoA + Acetyl-CoA <=> 3-Oxotetradecanoyl-CoA. Reaction R03858 (yip2, Mtpbeta), as in step 8 of module M00087.
22) 3-Oxotetradecanoyl-CoA <=> (S)-3-Hydroxytetradecanoyl-CoA. Reaction R04739 (Mtpalpha), as in step 7 of module M00087.
23) (S)-3-Hydroxytetradecanoyl-CoA <=> trans-Tetradec-2-enoyl-CoA. Reaction R04740 (Mtpalpha), as in step 6 of module M00087.
24) trans-Tetradec-2-enoyl-CoA => Tetradecanoyl-CoA. Tetradecanoyl-CoA + NADP+ <=> trans-Tetradec-2-enoyl-CoA + NADPH + H+ (R03989, EC 1.3.1.38). Catalysed by mitochondrial enoyl-[acyl-carrier protein] reductase / trans-2-enoyl-CoA reductase: 107039665.
25) Tetradecanoyl-CoA + Acetyl-CoA <=> 3-Oxopalmitoyl-CoA. Reaction R03991 (yip2, Mtpbeta), as in step 4 of module M00087.
26) 3-Oxopalmitoyl-CoA <=> (S)-3-Hydroxyhexadecanoyl-CoA. Reaction R04737 (Mtpalpha), as in step 3 of module M00087.
27) (S)-3-Hydroxyhexadecanoyl-CoA <=> trans-Hexadec-2-enoyl-CoA. Reaction R04738 (Mtpalpha), as in step 2 of module M00087.
28) trans-Hexadec-2-enoyl-CoA => Palmitoyl-CoA. Palmitoyl-CoA + NADP+ <=> trans-Hexadec-2-enoyl-CoA + NADPH + H+ (R01278, EC 1.3.1.38). Catalysed by mitochondrial enoyl-[acyl-carrier protein] reductase / trans-2-enoyl-CoA reductase: 107039665.

beta-Oxidation, peroxisome, VLCFA (module M00861, complete in this genome):
1) (6Z,9Z,12Z,15Z,18Z,21Z)-Tetracosahexaenoyl-CoA => (2E,6Z,9Z,12Z,15Z,18Z,21Z)-Tetracosaheptaenoyl-CoA. (6Z,9Z,12Z,15Z,18Z,21Z)-Tetracosahexaenoyl-CoA + Oxygen <=> (2E,6Z,9Z,12Z,15Z,18Z,21Z)-Tetracosaheptaenoyl-CoA + Hydrogen peroxide (R07934, EC 1.3.3.6). Catalysed by acyl-CoA oxidase: 107040129, 107040920, 107040924, 107042574.
2) (2E,6Z,9Z,12Z,15Z,18Z,21Z)-Tetracosaheptaenoyl-CoA => (3R,6Z,9Z,12Z,15Z,18Z,21Z)-3-Hydroxytetracosahexaenoyl-CoA. (3R,6Z,9Z,12Z,15Z,18Z,21Z)-3-Hydroxytetracosahexaenoyl-CoA <=> (2E,6Z,9Z,12Z,15Z,18Z,21Z)-Tetracosaheptaenoyl-CoA + H2O (R07935, EC 4.2.1.119). Catalysed by (3R)-3-hydroxyacyl-CoA dehydrogenase / 3a,7a,12a-trihydroxy-5b-cholest-24-enoyl-CoA hydratase / enoyl-CoA hydratase 2: Mfe2 (107040917).
3) (3R,6Z,9Z,12Z,15Z,18Z,21Z)-3-Hydroxytetracosahexaenoyl-CoA => (6Z,9Z,12Z,15Z,18Z,21Z)-3-Oxotetracosahexaenoyl-CoA. (3R,6Z,9Z,12Z,15Z,18Z,21Z)-3-Hydroxytetracosahexaenoyl-CoA + NAD+ <=> (6Z,9Z,12Z,15Z,18Z,21Z)-3-Oxotetracosahexaenoyl-CoA + NADH + H+ (R07936, EC 1.1.1.-). Catalysed by (3R)-3-hydroxyacyl-CoA dehydrogenase / 3a,7a,12a-trihydroxy-5b-cholest-24-enoyl-CoA hydratase / enoyl-CoA hydratase 2: Mfe2.
4) (6Z,9Z,12Z,15Z,18Z,21Z)-3-Oxotetracosahexaenoyl-CoA => (4Z,7Z,10Z,13Z,16Z,19Z)-Docosahexaenoyl-CoA. (4Z,7Z,10Z,13Z,16Z,19Z)-Docosahexaenoyl-CoA + Acetyl-CoA <=> CoA + (6Z,9Z,12Z,15Z,18Z,21Z)-3-Oxotetracosahexaenoyl-CoA (R07937, EC 2.3.1.176). Catalysed by sterol carrier protein 2: ScpX (107037864).
5) New starting compound: (6Z,9Z,12Z,15Z,18Z)-Tetracosapentaenoyl-CoA => (2E,6Z,9Z,12Z,15Z,18Z)-Tetracosahexaenoyl-CoA. (6Z,9Z,12Z,15Z,18Z)-Tetracosapentaenoyl-CoA + Oxygen <=> (2E,6Z,9Z,12Z,15Z,18Z)-Tetracosahexaenoyl-CoA + Hydrogen peroxide (R07950, EC 1.3.3.6). Catalysed by acyl-CoA oxidase: 107040129, 107040920, 107040924, 107042574.
6) (2E,6Z,9Z,12Z,15Z,18Z)-Tetracosahexaenoyl-CoA => (3R,6Z,9Z,12Z,15Z,18Z)-3-Hydroxytetracosapentaenoyl-CoA. (3R,6Z,9Z,12Z,15Z,18Z)-3-Hydroxytetracosapentaenoyl-CoA <=> (2E,6Z,9Z,12Z,15Z,18Z)-Tetracosahexaenoyl-CoA + H2O (R07951, EC 4.2.1.119). Catalysed by (3R)-3-hydroxyacyl-CoA dehydrogenase / 3a,7a,12a-trihydroxy-5b-cholest-24-enoyl-CoA hydratase / enoyl-CoA hydratase 2: Mfe2.
7) (3R,6Z,9Z,12Z,15Z,18Z)-3-Hydroxytetracosapentaenoyl-CoA => (6Z,9Z,12Z,15Z,18Z)-3-Oxotetracosapentaenoyl-CoA. (3R,6Z,9Z,12Z,15Z,18Z)-3-Hydroxytetracosapentaenoyl-CoA + NAD+ <=> (6Z,9Z,12Z,15Z,18Z)-3-Oxotetracosapentaenoyl-CoA + NADH + H+ (R07952, EC 1.1.1.-). Catalysed by (3R)-3-hydroxyacyl-CoA dehydrogenase / 3a,7a,12a-trihydroxy-5b-cholest-24-enoyl-CoA hydratase / enoyl-CoA hydratase 2: Mfe2.
8) (6Z,9Z,12Z,15Z,18Z)-3-Oxotetracosapentaenoyl-CoA => (4Z,7Z,10Z,13Z,16Z)-Docosapentaenoyl-CoA. (4Z,7Z,10Z,13Z,16Z)-Docosapentaenoyl-CoA + Acetyl-CoA <=> CoA + (6Z,9Z,12Z,15Z,18Z)-3-Oxotetracosapentaenoyl-CoA (R07953, EC 2.3.1.176). Catalysed by sterol carrier protein 2: ScpX.

Fatty acid biosynthesis, initiation (module M00082, complete in this genome):
1) Acetyl-CoA => Malonyl-CoA. ATP + Acetyl-CoA + HCO3- <=> ADP + Orthophosphate + Malonyl-CoA (R00742, EC 6.4.1.2). Catalysed by acetyl-CoA carboxylase / biotin carboxylase 1: ACC (107041161).
2) Malonyl-CoA => Malonyl-[acyl-carrier protein]. Malonyl-CoA + Acyl-carrier protein <=> CoA + Malonyl-[acyl-carrier protein] (R01626, EC 2.3.1.39, 2.3.1.85). Catalysed by [acyl-carrier-protein] S-malonyltransferase: beg (107041992); fatty acid synthase, animal type: 107038444, 107038445, 107038474, 107038498, 107038503, FASN1.
3) From the substrate of step 1: Acetyl-CoA => Acetyl-[acyl-carrier protein]. Acetyl-CoA + Acyl-carrier protein <=> CoA + Acetyl-[acyl-carrier protein] (R01624, EC 2.3.1.85). Catalysed by fatty acid synthase, animal type: 107038444, 107038445, 107038474, 107038498, 107038503, FASN1.
4) Acetyl-[acyl-carrier protein] + Malonyl-[acyl-carrier protein] => Acetoacetyl-[acp]. Reaction R04355 (107038444, 107038445, 107038474, 107038498, 107038503, FASN1, 107044605), as in step 1 of module M00083.

Further reactions:
* Hexadecanoic acid => Palmitoyl-CoA. ATP + Hexadecanoic acid + CoA <=> AMP + Palmitoyl-CoA + Diphosphate (R01280, EC 6.2.1.3). Catalysed by long-chain-fatty-acid---CoA ligase: 107037078, Acsl (107045936); long-chain-fatty-acid---CoA ligase: bgm (107038220).
* Hexadecanoyl-[acp] => Hexadecanoic acid. Hexadecanoyl-[acp] + H2O <=> Acyl-carrier protein + Hexadecanoic acid (R01706, EC 2.3.1.85). Catalysed by fatty acid synthase, animal type: 107038444, 107038445, 107038474, 107038498, 107038503, FASN1.
* Hexadecanoyl-[acp] => 3-Oxostearoyl-[acp]. Hexadecanoyl-[acp] + Malonyl-[acyl-carrier protein] <=> 3-Oxostearoyl-[acp] + Acyl-carrier protein + CO2 (R07762, EC 2.3.1.179, 2.3.1.199). Catalysed by 3-oxoacyl-[acyl-carrier-protein] synthase II: 107044605; elongation of very long chain fatty acids protein 6: Baldspot (107043650).
* Palmitoyl-CoA => Hexadecanoic acid. Palmitoyl-CoA + H2O <=> CoA + Hexadecanoic acid (R01274, EC 3.1.2.22). Catalysed by palmitoyl-protein thioesterase: Ppt1 (107035657), Ppt2 (107048586).
* Palmitoyl-CoA => 3-Oxostearoyl-CoA. Malonyl-CoA + Palmitoyl-CoA <=> 3-Oxostearoyl-CoA + CoA + CO2 (R07758, EC 2.3.1.199). Catalysed by elongation of very long chain fatty acids protein 6: Baldspot.
* 3-Oxostearoyl-CoA => 3-Hydroxyoctadecanoyl-CoA. 3-Oxostearoyl-CoA + NADPH + H+ <=> 3-Hydroxyoctadecanoyl-CoA + NADP+ (R07759, EC 1.1.1.330). Catalysed by 17beta-estradiol 17-dehydrogenase / very-long-chain 3-oxoacyl-CoA reductase: spidey (107047628).
* 3-Hydroxyoctadecanoyl-CoA => (2E)-Octadecenoyl-CoA. 3-Hydroxyoctadecanoyl-CoA <=> (2E)-Octadecenoyl-CoA + H2O (R07760, EC 4.2.1.134). Catalysed by very-long-chain (3R)-3-hydroxyacyl-CoA dehydratase: Hacd2 (107037834), Hacd1 (107039262).
* (2E)-Octadecenoyl-CoA => Stearoyl-CoA. (2E)-Octadecenoyl-CoA + NADPH + H+ <=> Stearoyl-CoA + NADP+ (R07761, EC 1.3.1.93). Catalysed by very-long-chain enoyl-CoA reductase: Sc2 (107045802).
* Links Stearoyl-CoA and Oleoyl-CoA. Stearoyl-CoA + 2 Ferrocytochrome b5 + Oxygen + 2 H+ <=> Oleoyl-CoA + 2 Ferricytochrome b5 + 2 H2O (R02222, EC 1.14.19.1). Catalysed by stearoyl-CoA desaturase (Delta-9 desaturase): 107040685, 107040711, 107040712, 107040713, 107040714, 107040722, 107041106, 114841047.
* L-Palmitoylcarnitine => Palmitoyl-CoA. Palmitoyl-CoA + L-Carnitine <=> CoA + L-Palmitoylcarnitine (R01923, EC 2.3.1.21). Catalysed by carnitine O-palmitoyltransferase 1, liver isoform: whd (107046683); carnitine O-palmitoyltransferase 2: 107038246, 107040887.
* Malonate => Malonyl-CoA. ATP + Malonate + CoA <=> AMP + Diphosphate + Malonyl-CoA (R12300, EC 6.2.1.76, 6.2.1.-). Catalysed by malonyl-CoA/methylmalonyl-CoA synthetase: Acsf3 (107044863).

Other genes on the map:
* 107036983: elongation of very long chain fatty acids protein 1 [K10247; EC 2.3.1.199]
* 107038208: elongation of very long chain fatty acids protein 4 [K10249; EC 2.3.1.199]
* 107039045: elongation of very long chain fatty acids protein AAEL008004 [K10250; EC 2.3.1.199]
* 107038979: estradiol 17-beta-dehydrogenase 8 [K13370; EC 1.1.1.62, 1.1.1.239]

Modules complete in this genome:
* beta-Oxidation, acyl-CoA synthesis (M00086)
* Fatty acid elongation in endoplasmic reticulum (M00415)
* Fatty acid biosynthesis, initiation (M00082)
* Fatty acid biosynthesis, elongation (M00083)
* Fatty acid elongation in mitochondria (M00085)
* beta-Oxidation (M00087)
* beta-Oxidation, peroxisome, VLCFA (M00861)

Related pathways:
* Citrate cycle (TCA cycle)
